A KEGG organism pathway
Organism: Rickettsia rickettsii R (Prokaryotes > Bacteria > Alphaproteobacteria > Rickettsia)
The steps and any description are KEGG's general ones. This genome's genes are matched to them by orthology.

Reactions:
  N-Acetyl-L-glutamate => N-Acetyl-L-glutamate 5-phosphate. ATP + N-Acetyl-L-glutamate <=> ADP + N-Acetyl-L-glutamate 5-phosphate (R02649, EC 2.7.2.8). Catalysed by acetylglutamate kinase: RRR_00805.
  Ammonia => L-Glutamine. ATP + L-Glutamate + Ammonia <=> ADP + Orthophosphate + L-Glutamine (R00253, EC 6.3.1.2). Catalysed by glutamine synthetase: RRR_03565.
  L-Glutamate <=> Ammonia. L-Glutamate + NAD+ + H2O <=> 2-Oxoglutarate + Ammonia + NADH + H+ (R00243, EC 1.4.1.2). Catalysed by glutamate dehydrogenase: RRR_06030.
  2-Oxoglutarate => L-Glutamate. L-Aspartate + 2-Oxoglutarate <=> Oxaloacetate + L-Glutamate (R00355, EC 2.6.1.1). Catalysed by aspartate aminotransferase: RRR_00710.

Name of this pathway: Arginine biosynthesis - Rickettsia rickettsii R
KEGG pathway rrr00220
Class: Metabolism > Amino acid metabolism
